Transport, periplasmatic in an organism or community that the file does not name
Subsystem of iECH74115_1262 (pascalaldo/bigg_models_data), a genome-scale metabolic model of an organism or community that the file does not name. It holds 6 reactions and 1 gene.
The model file names no subsystems; reactions are grouped by the subsystem or pathway that their identifiers have in BiGG, VMH, KEGG or MetaCyc, so a group may be only a fragment of its pathway.

1. L-alanine reversible transport via proton symport (periplasm)
   L-Alanine [periplasm] + H+ [periplasm] ⇌ L-Alanine [cytosol] + H+ [cytosol]

2. L-aspartate transport in via proton symport (periplasm) reversible
   L-Aspartate [periplasm] + H+ [periplasm] ⇌ L-Aspartate [cytosol] + H+ [cytosol]

3. glycine reversible transport via proton symport (periplasm)
   Glycine [periplasm] + H+ [periplasm] ⇌ Glycine [cytosol] + H+ [cytosol]

4. uracil transport in via proton symport, reversible (periplasm)
   H+ [periplasm] + Uracil [periplasm] ⇌ H+ [cytosol] + Uracil [cytosol]
   Genes: ECH74115_1243

5. uridine transport in via proton symport; reversible (periplasm)
   H+ [periplasm] + Uridine [periplasm] ⇌ H+ [cytosol] + Uridine [cytosol]

6. cytidine transport in via proton symport; reversible (periplasm)
   Cytidine [periplasm] + H+ [periplasm] ⇌ Cytidine [cytosol] + H+ [cytosol]